One subsystem of AGORA2 Escherichia coli CB7326, a genome-scale metabolic model of Escherichia coli CB7326, version 2.01: 6 reactions and 2 genes.

reaction | equation | compartment | EC | gene rule | PMID
7-alpha-hydroxysteroid dehydrogenase | Cholate + NAD+ <-> 3alpha,12alpha-Dihydroxy-7-oxo-5beta-cholanate + H+ + NADH | cytosol | - | - | -
7-alpha hydroxysteroid dehydrogenase, NAD+ dependent, cholate specific, periplasmatic | Cholate [periplasm] + NAD+ [cytosol] <-> 3alpha,12alpha-Dihydroxy-7-oxo-5beta-cholanate [periplasm] + H+ [cytosol] + NADH [cytosol] | several | - | - | -
7-alpha hydroxysteroid dehydrogenase, NAD+ dependent, chenodeoxycholate specific, periplasmatic | chenodeoxycholate [periplasm] + NAD+ [cytosol] <-> 7-Dehydrochenodeoxycholate [periplasm] + H+ [cytosol] + NADH [cytosol] | several | - | - | -
Glycodeoxycholate hydrolysis by bile salt hydrolase (EC 3.5.1.24), periplasmatic | Glycodeoxycholic Acid + H2O -> deoxycholic acid + Glycine + H+ | periplasm | - | - | -
rxn03289 | 3alpha,7alpha,12alpha,24-Tetrahydroxy-5beta-cholestanoyl-CoA + NAD+ <-> 3alpha,7alpha,12alpha-trihydroxy-24-oxo-5beta-cholestan-26-oyl-CoA(4-) + H+ + NADH | cytosol | - | ECCB7326_RS24700 or ECCB7326_RS16570 | -
Taurodeoxycholate hydrolysis by bile salt hydrolase (EC 3.5.1.24), periplasmatic | H2O + Taurodeoxycholic acid -> deoxycholic acid + Taurine | periplasm | - | - | -

Genes: ECCB7326_RS24700, ECCB7326_RS16570

Subsystem: Bile acid metabolism